Glycolysis/gluconeogenesis in Acinetobacter lwoffii NIPH 715
Subsystem of AGORA2 Acinetobacter lwoffii NIPH 715, a genome-scale metabolic model of Acinetobacter lwoffii NIPH 715, version 2.01. It holds 26 reactions and 39 genes.

1. alcohol dehydrogenase (ethanol), EC 1.1.1.1, 1.1.1.71
   Ethanol + NAD+ <=> Acetaldehyde + H+ + NADH  (cytosol)
   Genes: (F980_RS15115 or WP_004281843.1 or WP_004278811.1 or PYW33_RS03875 [WP_004280629.1] or F980_RS09280 or F980_RS00570 or F980_RS11285 or WP_004281844.1) or (F980_RS15115 or WP_004281843.1 or WP_004278811.1 or PYW33_RS03875 [WP_004280629.1] or F980_RS09280 or F980_RS00570 or F980_RS11285 or WP_004281844.1)

2. Aldehyde Dehydrogenase (Acetaldehyde, NAD), EC 1.2.1.3, 1.2.1.5
   Acetaldehyde + H2O + NAD+ => Acetate + 2 H+ + NADH  (cytosol)
   Genes: F980_RS09425 or F980_RS15125 or exaC [WP_004647791.1] or F980_RS00335 or WP_004728809.1

3. Acetyl Coenzyme A Synthetase, EC 6.2.1.1
   Acetate + ATP + CoA => Acetyl-CoA + AMP + Diphosphate  (cytosol)
   Genes: acs [WP_004647260.1] or F980_RS01620

4. pyruvate dehydrogenase (dihydrolipoamide) reversible, EC 2.3.1.12
   S-Acetyldihydrolipoamide + CoA <=> Acetyl-CoA + dihydrolipoamide  (cytosol)
   Genes: F980_RS01535

5. pyruvate dehydrogenase (dihydrolipoamide dehydrogenase), EC 1.8.1.4
   dihydrolipoamide + NAD+ => H+ + lipoamide + NADH  (cytosol)
   Genes: F980_RS16170 or F980_RS05880

6. aldehyde dehydrogenase D glyceraldehyde NAD
   D-Glyceraldehyde + H2O + NAD+ => D-glycerate + 2 H+ + NADH  (cytosol)
   Genes: F980_RS15125 or exaC [WP_004647791.1] or F980_RS00335 or WP_004728809.1 or F980_RS09425

7. Enolase, EC 4.2.1.11
   D-Glycerate 2-phosphate <=> H2O + Phosphoenolpyruvate  (cytosol)
   Genes: 1217669.3.1710_3.peg

8. Pyruvate Kinase, EC 2.7.1.40
   ADP + H+ + Phosphoenolpyruvate => ATP + Pyruvate  (cytosol)

9. L-Lactate Dehydrogenase, EC 1.1.1.27
   L-lactate + NAD+ <=> H+ + NADH + Pyruvate  (cytosol)
   Genes: F980_RS15010 or F980_RS15010

10. phosphoenolpyruvate synthase, EC 2.7.9.2
   ATP + H2O + Pyruvate => AMP + 2 H+ + Phosphoenolpyruvate + phosphate  (cytosol)
   Genes: F980_RS09165 or ppsA [WP_004278782.1]

11. fructose-1-phosphate kinase, EC 2.7.1.56
   ATP + D-Fructose 1-phosphate => ADP + D-Fructose 1,6-bisphosphate + H+  (cytosol)
   Genes: (F980_RS15000 or WP_004733120.1) and unknown gene

12. Fructose-Bisphosphate Aldolase, EC 4.1.2.13
   D-Fructose 1,6-bisphosphate <=> Dihydroxyacetone phosphate + Glyceraldehyde 3-phosphate  (cytosol)
   Genes: 1217669.3.752_5.peg

13. Triose-Phosphate Isomerase, EC 5.3.1.1
   Dihydroxyacetone phosphate <=> Glyceraldehyde 3-phosphate  (cytosol)
   Genes: 1217669.3.2671_45.peg

14. Glyceraldehyde-3-Phosphate Dehydrogenase, EC 1.2.1.12, 1.2.1.59
   Glyceraldehyde 3-phosphate + NAD+ + phosphate <=> 3-Phospho-D-glyceroyl phosphate + H+ + NADH  (cytosol)
   Genes: 1217669.3.1989_11.peg

15. Acylphosphatase, EC 3.6.1.7
   3-Phospho-D-glyceroyl phosphate + H2O => 3-Phospho-D-glycerate + H+ + phosphate  (cytosol)
   Genes: F980_RS09735

16. Phosphoglycerate Kinase, EC 2.7.2.3
   3-Phospho-D-glycerate + ATP <=> 3-Phospho-D-glyceroyl phosphate + ADP  (cytosol)
   Genes: 1217669.3.754_30.peg

17. Diphosphoglyceromutase, EC 5.4.2.4
   3-Phospho-D-glyceroyl phosphate <=> 2,3-bisphosphonato-D-glycerate(5-) + H+  (cytosol)
   Genes: WP_035340722.1 or F980_RS00410

18. D-Glyceraldehyde-3-phosphate:NADP+ oxidoreductase(phosphorylating), EC 1.2.1.13, 1.2.1.59
   Glyceraldehyde 3-phosphate + NADP+ + phosphate <=> 3-Phospho-D-glyceroyl phosphate + H+ + NADPH  (cytosol)
   Genes: 1217669.3.1012_15.peg

19. Phosphoglycerate Mutase, EC 5.4.2.1, 5.4.2.11, 5.4.2.12
   D-Glycerate 2-phosphate <=> 3-Phospho-D-glycerate  (cytosol)
   Genes: 1217669.3.2709_34.peg

20. Fructose-Bisphosphatase, EC 3.1.3.11
   D-Fructose 1,6-bisphosphate + H2O => D-Fructose 6-phosphate + phosphate  (cytosol)
   Genes: 1217669.3.2127_8.peg

21. beta-D-Glucose 6-phosphate ketol-isomerase, EC 5.3.1.9
   beta-D-glucose 6-phosphate <=> D-Fructose 6-phosphate  (cytosol)
   Genes: WP_004728840.1 or F980_RS00420

22. Glucose-6-Phosphate Isomerase, EC 5.3.1.9
   D-Glucose 6-phosphate <=> D-Fructose 6-phosphate  (cytosol)
   Genes: 1217669.3.108_27.peg

23. Phosphoenolpyruvate Carboxykinase (GTP), EC 4.1.1.32
   GTP + Oxaloacetate => CO2 + GDP + Phosphoenolpyruvate  (cytosol)
   Genes: 1217669.3.1172_21.peg

24. Phosphofructokinase, EC 2.7.1.11
   ATP + D-Tagatose 6-phosphate => ADP + H+ + D-Tagatose 1,6-biphosphate  (cytosol)
   Genes: (unknown gene and (F980_RS15000 or WP_004733120.1)) or WP_034439600.1

25. Phosphoglucomutase, EC 5.4.2.2, 5.4.2.5, 5.4.2.8
   D-Glucose 1-phosphate <=> D-Glucose 6-phosphate  (cytosol)

26. alpha-D-Glucose 6-phosphate ketol-isomerase, EC 5.3.1.9
   D-Glucose 6-phosphate <=> beta-D-glucose 6-phosphate  (cytosol)
   Genes: F980_RS00420 or WP_004728840.1